Folate metabolism in Fusobacterium periodonticum 2_1_31
Subsystem of AGORA 1.03 Fusobacterium periodonticum 2_1_31, a genome-scale metabolic model of Fusobacterium periodonticum 2_1_31. It holds 28 reactions and 14 genes.

1. 4-amino-4-deoxychorismate synthase (ADCS), EC 2.6.1.85
   chorismate + L-glutamine -> 4-amino-4-deoxychorismate + L-glutamate(1-)  (cytosol)
   Genes: 469599.3.peg.1587 and 469599.3.peg.1588

2. 4-aminobenzoate synthase (ADCL), EC 4.1.3.38
   4-amino-4-deoxychorismate -> 4-Aminobenzoate + H+ + pyruvate  (cytosol)
   Genes: 469599.3.peg.1586

3. dihydropteroate synthase (DHPS)
   2-Amino-4-hydroxy-6-hydroxymethyl-7,8-dihydropteridine + 4-Aminobenzoate -> Dihydropteroate + H2O  (cytosol)
   Genes: 469599.3.peg.1758

4. dihydrofolate synthase (DHFS), EC 6.3.2.12, 6.3.2.17
   ATP + Dihydropteroate + L-glutamate(1-) -> ADP + 7,8-Dihydrofolate + H+ + phosphate  (cytosol)
   Genes: 469599.3.peg.1453

5. dihydrofolate reductase (DHFOR2)
   7,8-Dihydrofolate + NADP+ <-> Folate + NADPH  (cytosol)
   Genes: 469599.3.peg.826

6. Dihydrofolate Reductase (DHFR), EC 1.5.1.3
   7,8-Dihydrofolate + H+ + NADPH <-> NADP+ + 5,6,7,8-Tetrahydrofolate  (cytosol)
   Genes: 469599.3.peg.826

7. Folylpolyglutamate Synthetase (FPGS)
   ATP + 4 L-glutamate(1-) + 5,6,7,8-Tetrahydrofolate -> pentaglutamyl folate (THF) + ADP + 3 H2O + H+ + phosphate  (cytosol)
   Genes: 469599.3.peg.1453

8. TetrahydrofolateL-glutamate gamma-ligase (ADP-forming) (FPGS_tm), EC 6.3.2.17
   ATP + L-glutamate(1-) + 5,6,7,8-Tetrahydrofolate -> ADP + H+ + phosphate + Tetrahydrofolyl-[Glu](2)  (cytosol)
   Genes: 469599.3.peg.1453

9. Formate-Tetrahydrofolate Ligase (FTHFL)
   ATP + Formate + 5,6,7,8-Tetrahydrofolate -> 10-Formyltetrahydrofolate + ADP + phosphate  (cytosol)
   Genes: 469599.3.peg.1256

10. Folylpolyglutamate Synthetase (10Fthf) (FPGS7)
   10-Formyltetrahydrofolate + ATP + 4 L-glutamate(1-) -> 10-formyltetrahydrofolate-[Glu](5) + ADP + 3 H2O + H+ + phosphate  (cytosol)
   Genes: 469599.3.peg.1453

11. Methenyltetrahydrofolate Cyclohydrolase (MTHFC), EC 1.5.1.15, 3.5.4.9
   H2O + 5,10-Methenyltetrahydrofolate <-> 10-Formyltetrahydrofolate + H+  (cytosol)
   Genes: 469599.3.peg.1044 or 469599.3.peg.1256

12. Glutamate formiminotransferase (EC 2.1.2.5) @ Glutamate formyltransferase (GLUFORT)
   5-Formiminotetrahydrofolate + L-glutamate(1-) <-> N-Formimidoyl-L-glutamate + H+ + 5,6,7,8-Tetrahydrofolate  (cytosol)
   Genes: 469599.3.peg.685

13. dihydropteroate synthase (DHPS2), EC 2.5.1.15
   4-Aminobenzoate + 6-hydroxymethyl-dihydropterin pyrophosphate -> Dihydropteroate + Diphosphate  (cytosol)
   Genes: 469599.3.peg.1758

14. dihydropteroate synthase (FOLD3), EC 2.5.1.15
   2-Amino-4-hydroxy-6-hydroxymethyl-7,8-dihydropteridine diphosphate + 4-Aminobenzoate -> Dihydropteroate + Diphosphate  (cytosol)
   Genes: 469599.3.peg.1758

15. alkaline phosphatase (Dihydroneopterin) (AKP1), EC 3.1.3.1
   7,8-dihydroneopterin 3-triphosphate(4-) + 3 H2O -> Dihydroneopterin + 2 H+ + 3 phosphate  (cytosol)

16. dihydroneopterin aldolase (DHNPA)
   Dihydroneopterin -> 2-Amino-4-hydroxy-6-hydroxymethyl-7,8-dihydropteridine + glycolaldehyde  (cytosol)
   Genes: 469599.3.peg.1757

17. 2-amino-4-hydroxy-6-hydroxymethyldihydropteridine diphosphokinase (HPPK)
   2-Amino-4-hydroxy-6-hydroxymethyl-7,8-dihydropteridine + ATP -> 2-Amino-4-hydroxy-6-hydroxymethyl-7,8-dihydropteridine diphosphate + AMP + H+  (cytosol)
   Genes: 469599.3.peg.1757

18. dihydroneopterin aldolase (DHNPA2)
   Dihydroneopterin -> 6-hydroxymethyl dihydropterin + glycolaldehyde  (cytosol)
   Genes: 469599.3.peg.1757

19. 6-hydroxymethyl-dihydropterin pyrophosphokinase (HPPK2), EC 2.7.6.3
   6-hydroxymethyl dihydropterin + ATP -> 6-hydroxymethyl-dihydropterin pyrophosphate + AMP + H+  (cytosol)
   Genes: 469599.3.peg.1757

20. Formiminotetrahydrofolate Cyclodeaminase (Ec 4.3.1.4) (FORTHFC)
   5-Formiminotetrahydrofolate + 2 H+ <-> 5,10-Methenyltetrahydrofolate + Ammonium  (cytosol)
   Genes: 469599.3.peg.688

21. Methylenetetrahydrofolate Dehydrogenase (NADP) (MTHFD), EC 1.5.1.5
   5,10-Methylenetetrahydrofolate + NADP+ <-> 5,10-Methenyltetrahydrofolate + NADPH  (cytosol)
   Genes: 469599.3.peg.1044

22. 5-Formethyltetrahydrofolate Cyclo-Ligase (FTHFCL), EC 6.3.3.2
   5-formyltetrahydrofolate(2-) + ATP -> ADP + 5,10-Methenyltetrahydrofolate + phosphate  (cytosol)
   Genes: 469599.3.peg.264

23. methylenetetrahydrofolate reductase NADPH2 (METFR)
   5-Methyltetrahydrofolate + NADP+ <-> 2 H+ + 5,10-Methylenetetrahydrofolate + NADPH  (cytosol)
   Genes: 469599.3.peg.601

24. 5-Methyltetrahydrofolate:NAD+ Oxidoreductase / Ec:1.5.1.20 (r0792)
   5-Methyltetrahydrofolate + NAD+ <-> 2 H+ + 5,10-Methylenetetrahydrofolate + NADH  (cytosol)
   Genes: 469599.3.peg.601

25. GTP 7, 8-8, 9-Dihydrolase (r0120), EC 3.5.4.16
   GTP + H2O -> Formamidopyrimidine nucleoside triphosphate  (cytosol)
   Genes: 469599.3.peg.1756

26. Formamidopyrimidine Nucleoside Triphosphate 7, 8-8, 9-Dihydrolase (r0775), EC 3.5.4.16
   Formamidopyrimidine nucleoside triphosphate + H2O -> 2,5-Diaminopyrimidine nucleoside triphosphate + Formate + H+  (cytosol)
   Genes: 469599.3.peg.1756

27. GTP 7, 8-8, 9-Dihydrolase (r0777), EC 3.5.4.16
   2,5-Diaminopyrimidine nucleoside triphosphate -> 2,5-Diamino-6-(5-triphosphoryl-3,4-trihydroxy-2-oxopentyl)- amino-4-oxopyrimidine  (cytosol)
   Genes: 469599.3.peg.1756

28. 2-Amino-4-Hydroxy-6- (Erythro-1, 2, 3-Trihydroxypropyl) Dihydropteridine Triphosphate 7, 8-8, 9-Dihydrolase (r0708), EC 3.5.4.16
   7,8-dihydroneopterin 3-triphosphate(4-) + H2O -> 2,5-Diamino-6-(5-triphosphoryl-3,4-trihydroxy-2-oxopentyl)- amino-4-oxopyrimidine  (cytosol)
   Genes: 469599.3.peg.1756